AGORA2 Escherichia coli 2730450: Pentose phosphate pathway
Organism: Escherichia coli 2730450
33 reactions and 46 genes.

- 5-Dehydro-D-gluconate + H+ + NADPH ⇌ D-gluconate + NADP+ in the cytosol. 5-dehydro-D-gluconate reductase (EC 1.1.1.69), encoded by EC2730450_RS24755 or WP_001395231.1. MetaNetX MNXR7181.
- D-gluconate → 2-Dehydro-3-deoxy-D-gluconate + H2O in the cytosol. Gluconate dehydratase (EC 4.2.1.39), encoded by WP_001273790.1. MetaNetX MNXR7637.
- ATP + D-gluconate → 6-Phospho-D-gluconate + ADP + H+ in the cytosol. gluconokinase (EC 2.7.1.12), encoded by (EC2730450_RS20270 or WP_000108330.1 or EC2730450_RS24765) or (EC2730450_RS20270 or WP_000108330.1 or EC2730450_RS24765). Rhea 19436; KEGG R01737; MetaNetX MNXR100390.
- 6-Phospho-D-gluconate → 2-Dehydro-3-deoxy-D-gluconate 6-phosphate + H2O in the cytosol. 6-phosphogluconate dehydratase (EC 4.2.1.12), encoded by 1116006.3.2267_2.peg. MetaNetX MNXR1874.
- 2-Dehydro-3-deoxy-D-gluconate 6-phosphate → Glyceraldehyde 3-phosphate + Pyruvate in the cytosol. 2-dehydro-3-deoxy-phosphogluconate aldolase (EC 4.1.2.14), no gene assigned.
- 2-deoxy-D-ribose 5-phosphate(2-) ⇌ Acetaldehyde + Glyceraldehyde 3-phosphate in the cytosol. 2-Deoxy-D-ribose-5-phosphate acetaldehyde-lyase (EC 4.1.2.4), encoded by EC2730450_RS25970. MetaNetX MNXR50871.
- Glyceraldehyde 3-phosphate + Sedoheptulose 7-phosphate ⇌ D-Erythrose 4-phosphate + D-Fructose 6-phosphate in the cytosol. Transaldolase (EC 2.2.1.2), encoded by 1116006.3.283_41.peg or 1116006.3.2855_41.peg. KEGG R01827; MetaNetX MNXR104715.
- Sedoheptulose 1,7-bisphosphate ⇌ Dihydroxyacetone phosphate + D-Erythrose 4-phosphate in the cytosol. Sedoheptulose 1,7-bisphosphate D-glyceraldehyde-3-phosphate-lyase (EC 4.1.2.13), encoded by EC2730450_RS17015 or EC2730450_RS12785 or WP_000440781.1. MetaNetX MNXR2186.
- D-Erythrose 4-phosphate + D-xylulose 5-phosphate(2-) ⇌ D-Fructose 6-phosphate + Glyceraldehyde 3-phosphate in the cytosol. Transketolase (EC 2.2.1.1), encoded by 1116006.3.2856_42.peg or 1116006.3.3368_42.peg. KEGG R01830; MetaNetX MNXR104869.
- H+ + Thiamine diphosphate + D-xylulose 5-phosphate(2-) ⇌ alpha,beta-Dihydroxyethyl-ThDP + Glyceraldehyde 3-phosphate in the cytosol. D-xylulose-5-phosphate:thiamin diphosphate glycolaldehydetransferase, encoded by WP_001393821.1.
- alpha-D-Ribose 5-phosphate + D-xylulose 5-phosphate(2-) ⇌ Glyceraldehyde 3-phosphate + Sedoheptulose 7-phosphate in the cytosol. Transketolase (EC 2.2.1.1), encoded by 1116006.3.2856_42.peg or 1116006.3.3368_42.peg. MetaNetX MNXR104868.
- ATP + Sedoheptulose 7-phosphate → ADP + H+ + Sedoheptulose 1,7-bisphosphate in the cytosol. ATPSedoheptulose 7-phosphate 1-phosphotransferase (EC 2.7.1.11), encoded by EC2730450_RS23000. MetaNetX MNXR4174.
- 6-Phospho-D-gluconate + NADP+ → CO2 + NADPH + D-ribulose 5-phosphate(2-) in the cytosol. Phosphogluconate Dehydrogenase (EC 1.1.1.351, 1.1.1.44), encoded by 1116006.3.2428_18.peg. Rhea 10119; KEGG R01528; MetaNetX MNXR100389.
- D-ribulose 5-phosphate(2-) ⇌ D-xylulose 5-phosphate(2-) in the cytosol. Ribulose 5-Phosphate 3-Epimerase (EC 5.1.3.1), encoded by EC2730450_RS19895 or WP_000816280.1. KEGG R01529; MetaNetX MNXR104083.
- alpha-D-Ribose 5-phosphate ⇌ D-ribulose 5-phosphate(2-) in the cytosol. Ribose-5-Phosphate Isomerase (EC 5.3.1.6), no gene assigned. MetaNetX MNXR104084.
- ATP + 2-deoxy-D-ribose → 2-deoxy-D-ribose 5-phosphate(2-) + ADP + H+ in the cytosol. Deoxyribokinase (EC 2.7.1.15), encoded by EC2730450_RS01180 or EC2730450_RS22185 or WP_000621647.1 or WP_001300603.1. Rhea 30874; KEGG R02750; MetaNetX MNXR97781.
- 2-Deoxy-D-ribose 1-phosphate ⇌ 2-deoxy-D-ribose 5-phosphate(2-) in the cytosol. 2-Deoxy-D-Ribose 1-Phosphate 1, 5-Phosphomutase Ec:5.4.2.7, encoded by (EC2730450_RS25980 or WP_001395381.1 or WP_001394919.1) or EC2730450_RS24135. MetaNetX MNXR4396.
- beta-D-glucose 6-phosphate + NADP+ ⇌ 6-phospho-D-glucono-1,5-lactone + H+ + NADPH in the cytosol. beta-D-Glucose-6-phosphateNADP+ 1-oxoreductase (EC 1.1.1.49), encoded by 1116006.3.2268_46.peg. MetaNetX MNXR2456.
- 6-phospho-D-glucono-1,5-lactone + H2O → 6-Phospho-D-gluconate + H+ in the cytosol. 6-Phosphogluconolactonase (EC 3.1.1.31), encoded by 1116006.3.1068_32.peg. Rhea 12559; KEGG R02035; MetaNetX MNXR102539.
- D-Glucose 6-phosphate + NADP+ → 6-phospho-D-glucono-1,5-lactone + H+ + NADPH in the cytosol. glucose 6-phosphate dehydrogenase, encoded by 1116006.3.2268_46.peg.
- D-glucose [periplasm] + H2O [periplasm] + Ubiquinone-8 [cytosol] → D-gluconate [periplasm] + H+ [periplasm] + Ubiquinol-8 [cytosol]. Glucose dehydrogenase (ubiquinone-8 as acceptor), periplasmatic, no gene assigned.
- D-glucose + Ubiquinone-8 → Gluconolactone + Ubiquinol-8 in the cytosol. D-glucose:ubiquinone oxidoreductase, encoded by WP_001393627.1.
- beta D-glucose + Menaquinone 8 ⇌ Gluconolactone + Menaquinol 8 in the cytosol. beta-D-Glucose:quinone 1-oxoreductase (menaquinone), encoded by 1116006.3.403_17.peg.
- beta D-glucose + Ubiquinone-8 → Gluconolactone + Ubiquinol-8 in the cytosol. beta-D-Glucose:quinone 1-oxoreductase (ubiquinone), irreversible, encoded by 1116006.3.403_17.peg.
- Sedoheptulose + ATP ⇌ Sedoheptulose 1-phosphate + ADP + H+ in the cytosol. ATP:Sedoheptulose 1-Phosphotransferase (EC 2.7.1.3), encoded by EC2730450_RS00430. KEGG R03819.
- 5-Dehydro-D-gluconate + H+ + NADH ⇌ L-Idonate + NAD+ in the cytosol. L-idonate 5-dehydrogenase (EC 1.1.1.264), encoded by (EC2730450_RS24760 or WP_001395232.1) or (WP_001395232.1 or EC2730450_RS24760). MetaNetX MNXR21918.
- 5-Dehydro-D-gluconate + H+ + NADPH → L-Idonate + NADP+ in the cytosol. L-indonate 5-dehydrogenase (NADP) (EC 1.1.1.264), encoded by (EC2730450_RS24760 or WP_001395232.1) or (WP_001395232.1 or EC2730450_RS24760). MetaNetX MNXR6719.
- alpha-D-Ribose 1-phosphate ⇌ alpha-D-Ribose 5-phosphate in the cytosol. Phosphopentomutase (EC 5.4.2.-, 5.4.2.2, 5.4.2.7), encoded by (EC2730450_RS25980 or WP_001395381.1 or WP_001394919.1) or (EC2730450_RS08885 or WP_000775794.1) or EC2730450_RS24135. MetaNetX MNXR103115.
- ATP + alpha-D-Ribose 5-phosphate ⇌ AMP + H+ + 5-Phospho-alpha-D-ribose 1-diphosphate in the cytosol. Phosphoribosylpyrophosphate Synthetase (EC 2.7.6.1), encoded by EC2730450_RS08035 or WP_001298109.1. MetaNetX MNXR103215.
- ATP + D-ribose → ADP + H+ + alpha-D-Ribose 5-phosphate in the cytosol. Ribokinase (EC 2.7.1.15), encoded by EC2730450_RS22185 or EC2730450_RS01180 or WP_000621647.1 or WP_001300603.1. MetaNetX MNXR103431.
- ATP + D-ribulose → ADP + H+ + D-ribulose 5-phosphate(2-) in the cytosol. D-Ribulokinase (EC 2.7.1.47), encoded by (EC2730450_RS01900 or WP_000951769.1) or EC2730450_RS12775 or (WP_001195568.1 or EC2730450_RS12820).
- ATP + L-Ribulose → ADP + H+ + L-Ribulose 5-phosphate in the cytosol. L-ribulokinase (L-ribulose) (EC 2.7.1.16), encoded by WP_000951769.1 or EC2730450_RS01900. MetaNetX MNXR5448.
- ATP + D-xylulose → ADP + H+ + D-xylulose 5-phosphate(2-) in the cytosol. Xylulokinase (EC 2.7.1.17), encoded by EC2730450_RS12750 or EC2730450_RS21065. KEGG R01639; MetaNetX MNXR105255.